AGORA2 Helicobacter pylori OK113: Urea cycle
Organism: Helicobacter pylori OK113
5 reactions and 8 genes.
Reactions are grouped by the subsystem they have in other AGORA2 strains.

1. Arginase (ARGN), EC 3.5.3.1
   L-arginine + Water => Ornithine + Urea  (cytoplasm)
   Genes: WP_015428421.1 or HPOK113_RS07490

2. Glycine Amidinotransferase, Cytosolic (GLYAMDTRc), EC 2.1.4.1
   L-arginine + Glycine <=> guanidinoacetic acid + Ornithine  (cytoplasm)
   Genes: WP_015428378.1 or HPOK113_RS07265

3. Ornithine Decarboxylase (ORNDC), EC 4.1.1.17
   proton + Ornithine => Carbon dioxide + Putrescine  (cytoplasm)
   Genes: WP_015427504.1 or HPOK113_RS01550

4. Spermidine Synthase (SPMS), EC 2.5.1.16
   S-Adenosylmethioninamine + Putrescine => 5-Methylthioadenosine + proton + Spermidine  (cytoplasm)
   Genes: HPOK113_RS04300 or WP_015427942.1

5. L-Glutamate 5-Semialdehyde Dehydratase (Spontaneous) (G5SADs)
   L-Glutamate 5-semialdehyde => 1-Pyrroline-5-carboxylate + Water + proton  (cytoplasm)

Genes: WP_015428421.1, HPOK113_RS07490, WP_015428378.1, HPOK113_RS07265, WP_015427504.1, HPOK113_RS01550, HPOK113_RS04300, WP_015427942.1